Pathway: Vibrio cholerae infection - Acinetobacter baumannii AB030
KEGG pathway abau05110
Organism: Acinetobacter baumannii AB030 (Prokaryotes > Bacteria > other Gammaproteobacteria > Acinetobacter)
Projected from a reference pathway through KEGG orthologs, so not all of it need apply to this organism.
Class: Human Diseases > Infectious disease: bacterial

## Genes
- IX87_19890: zona occludens toxin [K10954]
